# Biosynthesis of amino acids - Mesorhizobium ciceri CC1192
KEGG pathway mcic01230
Organism: Mesorhizobium ciceri CC1192 (Prokaryotes > Bacteria > Alphaproteobacteria > Mesorhizobium)
The steps and any description are KEGG's general ones. This genome's genes are matched to them by orthology.
Class: Pathway map

## Valine/isoleucine biosynthesis, pyruvate => valine / 2-oxobutanoate => isoleucine (module M00019, complete in this genome)
1. Pyruvate => (S)-2-Acetolactate. (S)-2-Acetolactate + CO2 <=> 2 Pyruvate (R00226, EC 2.2.1.6). Catalysed by acetolactate synthase I/II/III large subunit: A4R28_00860, A4R28_10560, A4R28_10715, A4R28_12100, A4R28_14740, A4R28_19140, A4R28_26795; acetolactate synthase I/III small subunit: A4R28_10555.
2. (S)-2-Acetolactate <=> 3-Hydroxy-3-methyl-2-oxobutanoic acid (R05071, EC 1.1.1.86). Catalysed by ketol-acid reductoisomerase: A4R28_10465.
3. 3-Hydroxy-3-methyl-2-oxobutanoic acid => (R)-2,3-Dihydroxy-3-methylbutanoate. (R)-2,3-Dihydroxy-3-methylbutanoate + NADP+ <=> 3-Hydroxy-3-methyl-2-oxobutanoic acid + NADPH + H+ (R04440, EC 1.1.1.86). Catalysed by ketol-acid reductoisomerase: A4R28_10465.
- Alternative to steps 2-3: (S)-2-Acetolactate => (R)-2,3-Dihydroxy-3-methylbutanoate. (R)-2,3-Dihydroxy-3-methylbutanoate + NADP+ <=> (S)-2-Acetolactate + NADPH + H+ (R04439, EC 1.1.1.86). Catalysed by ketol-acid reductoisomerase: A4R28_10465.
4. (R)-2,3-Dihydroxy-3-methylbutanoate => 3-Methyl-2-oxobutanoic acid. (R)-2,3-Dihydroxy-3-methylbutanoate <=> 3-Methyl-2-oxobutanoic acid + H2O (R04441, EC 4.2.1.9). Catalysed by dihydroxy-acid dehydratase: A4R28_09175, A4R28_27560.
5. 3-Methyl-2-oxobutanoic acid <=> L-Valine. L-Valine + 2-Oxoglutarate <=> 3-Methyl-2-oxobutanoic acid + L-Glutamate (R01214, EC 2.6.1.42). Catalysed by branched-chain amino acid aminotransferase: A4R28_02535, A4R28_15785.
6. New starting compound: 2-Oxobutanoate => (S)-2-Aceto-2-hydroxybutanoate. Pyruvate + 2-Oxobutanoate <=> (S)-2-Aceto-2-hydroxybutanoate + CO2 (R08648, EC 2.2.1.6). Catalysed by acetolactate synthase I/II/III large subunit: A4R28_00860, A4R28_10560, A4R28_10715, A4R28_12100, A4R28_14740, A4R28_19140, A4R28_26795; acetolactate synthase I/III small subunit: A4R28_10555.
7. (S)-2-Aceto-2-hydroxybutanoate <=> (R)-3-Hydroxy-3-methyl-2-oxopentanoate (R05069, EC 1.1.1.86). Catalysed by ketol-acid reductoisomerase: A4R28_10465.
8. (R)-3-Hydroxy-3-methyl-2-oxopentanoate => (R)-2,3-Dihydroxy-3-methylpentanoate. (R)-2,3-Dihydroxy-3-methylpentanoate + NADP+ <=> (R)-3-Hydroxy-3-methyl-2-oxopentanoate + NADPH + H+ (R05068, EC 1.1.1.86). Catalysed by ketol-acid reductoisomerase: A4R28_10465.
9. (R)-2,3-Dihydroxy-3-methylpentanoate => (S)-3-Methyl-2-oxopentanoic acid. (R)-2,3-Dihydroxy-3-methylpentanoate <=> (S)-3-Methyl-2-oxopentanoic acid + H2O (R05070, EC 4.2.1.9). Catalysed by dihydroxy-acid dehydratase: A4R28_09175, A4R28_27560.
10. (S)-3-Methyl-2-oxopentanoic acid <=> L-Isoleucine. L-Isoleucine + 2-Oxoglutarate <=> (S)-3-Methyl-2-oxopentanoic acid + L-Glutamate (R02199, EC 2.6.1.42). Catalysed by branched-chain amino acid aminotransferase: A4R28_02535, A4R28_15785.

## Lysine biosynthesis, succinyl-DAP pathway, aspartate => lysine (module M00016, complete in this genome)
1. L-Aspartate => 4-Phospho-L-aspartate. ATP + L-Aspartate <=> ADP + 4-Phospho-L-aspartate (R00480, EC 2.7.2.4). Catalysed by aspartate kinase: A4R28_18655.
2. 4-Phospho-L-aspartate => L-Aspartate 4-semialdehyde. L-Aspartate 4-semialdehyde + Orthophosphate + NADP+ <=> 4-Phospho-L-aspartate + NADPH + H+ (R02291, EC 1.2.1.11). Catalysed by aspartate-semialdehyde dehydrogenase: A4R28_23725.
3. L-Aspartate 4-semialdehyde => (2S,4S)-4-Hydroxy-2,3,4,5-tetrahydrodipicolinate. L-Aspartate 4-semialdehyde + Pyruvate <=> (2S,4S)-4-Hydroxy-2,3,4,5-tetrahydrodipicolinate + H2O (R10147, EC 4.3.3.7). Catalysed by 4-hydroxy-tetrahydrodipicolinate synthase: A4R28_02910, A4R28_06935.
4. (2S,4S)-4-Hydroxy-2,3,4,5-tetrahydrodipicolinate => 2,3,4,5-Tetrahydrodipicolinate. 2,3,4,5-Tetrahydrodipicolinate + NAD+ + H2O <=> (2S,4S)-4-Hydroxy-2,3,4,5-tetrahydrodipicolinate + NADH + H+ (R04198, EC 1.17.1.8). Catalysed by 4-hydroxy-tetrahydrodipicolinate reductase: A4R28_03605, A4R28_24640. Alternatively: 2,3,4,5-Tetrahydrodipicolinate + NADP+ + H2O <=> (2S,4S)-4-Hydroxy-2,3,4,5-tetrahydrodipicolinate + NADPH + H+ (R04199, EC 1.17.1.8). Catalysed by 4-hydroxy-tetrahydrodipicolinate reductase: A4R28_03605, A4R28_24640.
5. 2,3,4,5-Tetrahydrodipicolinate => N-Succinyl-2-L-amino-6-oxoheptanedioate. Succinyl-CoA + 2,3,4,5-Tetrahydrodipicolinate + H2O <=> CoA + N-Succinyl-2-L-amino-6-oxoheptanedioate (R04365, EC 2.3.1.117). Catalysed by 2,3,4,5-tetrahydropyridine-2,6-dicarboxylate N-succinyltransferase: A4R28_25325.
6. N-Succinyl-2-L-amino-6-oxoheptanedioate => N-Succinyl-LL-2,6-diaminoheptanedioate. N-Succinyl-LL-2,6-diaminoheptanedioate + 2-Oxoglutarate <=> N-Succinyl-2-L-amino-6-oxoheptanedioate + L-Glutamate (R04475, EC 2.6.1.17). Catalysed by acetylornithine/N-succinyldiaminopimelate aminotransferase: A4R28_28650.
7. N-Succinyl-LL-2,6-diaminoheptanedioate => LL-2,6-Diaminoheptanedioate. N-Succinyl-LL-2,6-diaminoheptanedioate + H2O <=> Succinate + LL-2,6-Diaminoheptanedioate (R02734, EC 3.5.1.18). Catalysed by succinyl-diaminopimelate desuccinylase: A4R28_09660, A4R28_25350.
8. LL-2,6-Diaminoheptanedioate <=> meso-2,6-Diaminoheptanedioate (R02735, EC 5.1.1.7). Catalysed by diaminopimelate epimerase: A4R28_23495.
9. meso-2,6-Diaminoheptanedioate => L-Lysine. meso-2,6-Diaminoheptanedioate <=> L-Lysine + CO2 (R00451, EC 4.1.1.20). Catalysed by diaminopimelate decarboxylase: A4R28_18920.

## Histidine biosynthesis, PRPP => histidine (module M00026, complete in this genome)
1. 5-Phospho-alpha-D-ribose 1-diphosphate => 1-(5-Phospho-D-ribosyl)-ATP. 1-(5-Phospho-D-ribosyl)-ATP + Diphosphate <=> ATP + 5-Phospho-alpha-D-ribose 1-diphosphate (R01071, EC 2.4.2.17). Catalysed by ATP phosphoribosyltransferase: hisG (A4R28_29845); ATP phosphoribosyltransferase regulatory subunit: hisZ (A4R28_29840).
2. 1-(5-Phospho-D-ribosyl)-ATP => Phosphoribosyl-AMP. 1-(5-Phospho-D-ribosyl)-ATP + H2O <=> Phosphoribosyl-AMP + Diphosphate (R04035, EC 3.6.1.31). Catalysed by phosphoribosyl-ATP pyrophosphohydrolase: A4R28_26000.
3. Phosphoribosyl-AMP => 5-(5-Phospho-D-ribosylaminoformimino)-1-(5-phosphoribosyl)-imidazole-4-carboxamide. Phosphoribosyl-AMP + H2O <=> 5-(5-Phospho-D-ribosylaminoformimino)-1-(5-phosphoribosyl)-imidazole-4-carboxamide (R04037, EC 3.5.4.19). Catalysed by phosphoribosyl-AMP cyclohydrolase: A4R28_06005.
4. 5-(5-Phospho-D-ribosylaminoformimino)-1-(5-phosphoribosyl)-imidazole-4-carboxamide <=> N-(5'-Phospho-D-1'-ribulosylformimino)-5-amino-1-(5''-phospho-D-ribosyl)-4-imidazolecarboxamide (R04640, EC 5.3.1.16). Catalysed by phosphoribosylformimino-5-aminoimidazole carboxamide ribotide isomerase: A4R28_05735, A4R28_25985.
5. N-(5'-Phospho-D-1'-ribulosylformimino)-5-amino-1-(5''-phospho-D-ribosyl)-4-imidazolecarboxamide => D-erythro-1-(Imidazol-4-yl)glycerol 3-phosphate. N-(5'-Phospho-D-1'-ribulosylformimino)-5-amino-1-(5''-phospho-D-ribosyl)-4-imidazolecarboxamide + L-Glutamine <=> D-erythro-1-(Imidazol-4-yl)glycerol 3-phosphate + 1-(5'-Phosphoribosyl)-5-amino-4-imidazolecarboxamide + L-Glutamate (R04558, EC 4.3.2.10). Catalysed by imidazole glycerol-phosphate synthase subunit HisF: A4R28_25995; imidazole glycerol-phosphate synthase subunit HisH: A4R28_25975.
6. D-erythro-1-(Imidazol-4-yl)glycerol 3-phosphate => 3-(Imidazol-4-yl)-2-oxopropyl phosphate. D-erythro-1-(Imidazol-4-yl)glycerol 3-phosphate <=> 3-(Imidazol-4-yl)-2-oxopropyl phosphate + H2O (R03457, EC 4.2.1.19). Catalysed by imidazoleglycerol-phosphate dehydratase: A4R28_25965.
7. 3-(Imidazol-4-yl)-2-oxopropyl phosphate => L-Histidinol phosphate. L-Histidinol phosphate + 2-Oxoglutarate <=> 3-(Imidazol-4-yl)-2-oxopropyl phosphate + L-Glutamate (R03243, EC 2.6.1.9). Catalysed by histidinol-phosphate aminotransferase: A4R28_02865, A4R28_14305, A4R28_14635, A4R28_19030, A4R28_21975, A4R28_32015.
8. L-Histidinol phosphate => L-Histidinol. L-Histidinol phosphate + H2O <=> L-Histidinol + Orthophosphate (R03013, EC 3.1.3.15). Catalysed by histidinol-phosphatase: A4R28_17300.
9. L-Histidinol => L-Histidinal. L-Histidinol + NAD+ <=> L-Histidinal + NADH + H+ (R03012, EC 1.1.1.23). Catalysed by histidinol dehydrogenase: A4R28_14295, A4R28_29025.
10. L-Histidinal => L-Histidine. L-Histidinal + H2O + NAD+ <=> L-Histidine + NADH + H+ (R01163, EC 1.1.1.23). Catalysed by histidinol dehydrogenase: A4R28_14295, A4R28_29025.

## Shikimate pathway, phosphoenolpyruvate + erythrose-4P => chorismate (module M00022, complete in this genome)
1. Phosphoenolpyruvate + D-Erythrose 4-phosphate => 2-Dehydro-3-deoxy-D-arabino-heptonate 7-phosphate. Phosphoenolpyruvate + D-Erythrose 4-phosphate + H2O <=> 2-Dehydro-3-deoxy-D-arabino-heptonate 7-phosphate + Orthophosphate (R01826, EC 2.5.1.54). Catalysed by 3-deoxy-7-phosphoheptulonate synthase: A4R28_06410, A4R28_25885.
2. 2-Dehydro-3-deoxy-D-arabino-heptonate 7-phosphate => 3-Dehydroquinate. 2-Dehydro-3-deoxy-D-arabino-heptonate 7-phosphate <=> 3-Dehydroquinate + Orthophosphate (R03083, EC 4.2.3.4). Catalysed by 3-dehydroquinate synthase: A4R28_19170.
3. 3-Dehydroquinate => 3-Dehydroshikimate. 3-Dehydroquinate <=> 3-Dehydroshikimate + H2O (R03084, EC 4.2.1.10). Catalysed by 3-dehydroquinate dehydratase II: A4R28_08820.
4. 3-Dehydroshikimate => Shikimate. Shikimate + NADP+ <=> 3-Dehydroshikimate + NADPH + H+ (R02413, EC 1.1.1.25). Catalysed by shikimate dehydrogenase: A4R28_24075.
5. Shikimate => Shikimate 3-phosphate. ATP + Shikimate <=> ADP + Shikimate 3-phosphate (R02412, EC 2.7.1.71). Catalysed by shikimate kinase: A4R28_19175.
6. Shikimate 3-phosphate => 5-O-(1-Carboxyvinyl)-3-phosphoshikimate. Phosphoenolpyruvate + Shikimate 3-phosphate <=> Orthophosphate + 5-O-(1-Carboxyvinyl)-3-phosphoshikimate (R03460, EC 2.5.1.19). Catalysed by 3-phosphoshikimate 1-carboxyvinyltransferase: A4R28_26815.
7. 5-O-(1-Carboxyvinyl)-3-phosphoshikimate => Chorismate. 5-O-(1-Carboxyvinyl)-3-phosphoshikimate <=> Chorismate + Orthophosphate (R01714, EC 4.2.3.5). Catalysed by chorismate synthase: A4R28_01845.

## Tryptophan biosynthesis, chorismate => tryptophan (module M00023, complete in this genome)
1. Chorismate => Anthranilate. Chorismate + Ammonia <=> Anthranilate + Pyruvate + H2O (R00985, EC 4.1.3.27). Catalysed by anthranilate synthase: A4R28_16175. Alternatively: Chorismate + L-Glutamine <=> Anthranilate + Pyruvate + L-Glutamate (R00986, EC 4.1.3.27). Catalysed by anthranilate synthase: A4R28_16175.
2. Anthranilate => N-(5-Phospho-D-ribosyl)anthranilate. N-(5-Phospho-D-ribosyl)anthranilate + Diphosphate <=> Anthranilate + 5-Phospho-alpha-D-ribose 1-diphosphate (R01073, EC 2.4.2.18). Catalysed by anthranilate phosphoribosyltransferase: A4R28_07235.
3. N-(5-Phospho-D-ribosyl)anthranilate <=> 1-(2-Carboxyphenylamino)-1-deoxy-D-ribulose 5-phosphate (R03509, EC 5.3.1.24). Catalysed by phosphoribosylanthranilate isomerase: A4R28_26125.
4. 1-(2-Carboxyphenylamino)-1-deoxy-D-ribulose 5-phosphate => Indoleglycerol phosphate. 1-(2-Carboxyphenylamino)-1-deoxy-D-ribulose 5-phosphate <=> Indoleglycerol phosphate + CO2 + H2O (R03508, EC 4.1.1.48). Catalysed by indole-3-glycerol phosphate synthase: A4R28_07230.
5. Indoleglycerol phosphate => L-Tryptophan. L-Serine + Indoleglycerol phosphate <=> L-Tryptophan + D-Glyceraldehyde 3-phosphate + H2O (R02722, EC 4.2.1.20). Catalysed by tryptophan synthase alpha chain: trpA (A4R28_26115); tryptophan synthase beta chain: A4R28_26120.

## Ornithine biosynthesis, glutamate => ornithine (module M00028, complete in this genome)
1. L-Glutamate => N-Acetyl-L-glutamate. Acetyl-CoA + L-Glutamate <=> CoA + N-Acetyl-L-glutamate (R00259, EC 2.3.1.1). Catalysed by glutamate N-acetyltransferase / amino-acid N-acetyltransferase: A4R28_18740; N-acetylglutamate synthase: A4R28_04910.
2. N-Acetyl-L-glutamate => N-Acetyl-L-glutamate 5-phosphate. ATP + N-Acetyl-L-glutamate <=> ADP + N-Acetyl-L-glutamate 5-phosphate (R02649, EC 2.7.2.8). Catalysed by acetylglutamate kinase: A4R28_25285.
3. N-Acetyl-L-glutamate 5-phosphate => N-Acetyl-L-glutamate 5-semialdehyde. N-Acetyl-L-glutamate 5-semialdehyde + Orthophosphate + NADP+ <=> N-Acetyl-L-glutamate 5-phosphate + NADPH + H+ (R03443, EC 1.2.1.38). Catalysed by N-acetyl-gamma-glutamyl-phosphate reductase: A4R28_04850.
4. N-Acetyl-L-glutamate 5-semialdehyde => N-Acetylornithine. N-Acetylornithine + 2-Oxoglutarate <=> N-Acetyl-L-glutamate 5-semialdehyde + L-Glutamate (R02283, EC 2.6.1.11). Catalysed by acetylornithine/N-succinyldiaminopimelate aminotransferase: A4R28_28650.
5. N-Acetylornithine => L-Ornithine. N-Acetylornithine + H2O <=> Acetate + L-Ornithine (R00669, EC 3.5.1.16). Catalysed by acetylornithine deacetylase: A4R28_00905, A4R28_14445. Alternatively: N-Acetylornithine + L-Glutamate <=> L-Ornithine + N-Acetyl-L-glutamate (R02282, EC 2.3.1.35). Catalysed by glutamate N-acetyltransferase / amino-acid N-acetyltransferase: A4R28_18740.

## Glycolysis, core module involving three-carbon compounds (module M00002, complete in this genome)
1. Glycerone phosphate <=> D-Glyceraldehyde 3-phosphate. D-Glyceraldehyde 3-phosphate <=> Glycerone phosphate (R01015, EC 5.3.1.1). Catalysed by triosephosphate isomerase (TIM): A4R28_07245.
2. D-Glyceraldehyde 3-phosphate <=> 3-Phospho-D-glyceroyl phosphate. D-Glyceraldehyde 3-phosphate + Orthophosphate + NAD+ <=> 3-Phospho-D-glyceroyl phosphate + NADH + H+ (R01061, EC 1.2.1.12). Catalysed by glyceraldehyde 3-phosphate dehydrogenase (phosphorylating): gapA (A4R28_19710).
3. 3-Phospho-D-glyceroyl phosphate <=> 3-Phospho-D-glycerate. ATP + 3-Phospho-D-glycerate <=> ADP + 3-Phospho-D-glyceroyl phosphate (R01512, EC 2.7.2.3). Catalysed by phosphoglycerate kinase: pgk (A4R28_19720).
4. 3-Phospho-D-glycerate <=> 2-Phospho-D-glycerate. 2-Phospho-D-glycerate <=> 3-Phospho-D-glycerate (R01518, EC 5.4.2.11). Catalysed by 2,3-bisphosphoglycerate-dependent phosphoglycerate mutase: A4R28_24645.
5. 2-Phospho-D-glycerate <=> Phosphoenolpyruvate. 2-Phospho-D-glycerate <=> Phosphoenolpyruvate + H2O (R00658, EC 4.2.1.11). Catalysed by enolase 1/2/3: eno (A4R28_08140).
6. Phosphoenolpyruvate => Pyruvate. ATP + Pyruvate <=> ADP + Phosphoenolpyruvate (R00200, EC 2.7.1.40). Catalysed by pyruvate kinase: A4R28_19930.

## Threonine biosynthesis, aspartate => homoserine => threonine (module M00018, complete in this genome)
1. L-Aspartate => 4-Phospho-L-aspartate. Reaction R00480 (A4R28_18655), as in step 1 of module M00016.
2. 4-Phospho-L-aspartate => L-Aspartate 4-semialdehyde. Reaction R02291 (A4R28_23725), as in step 2 of module M00016.
3. L-Aspartate 4-semialdehyde => L-Homoserine. L-Homoserine + NAD+ <=> L-Aspartate 4-semialdehyde + NADH + H+ (R01773, EC 1.1.1.3). Catalysed by homoserine dehydrogenase: A4R28_05975. Alternatively: L-Homoserine + NADP+ <=> L-Aspartate 4-semialdehyde + NADPH + H+ (R01775, EC 1.1.1.3). Catalysed by homoserine dehydrogenase: A4R28_05975.
4. L-Homoserine => O-Phospho-L-homoserine. ATP + L-Homoserine <=> ADP + O-Phospho-L-homoserine (R01771, EC 2.7.1.39). Catalysed by homoserine kinase type II: A4R28_01995.
5. O-Phospho-L-homoserine => L-Threonine. O-Phospho-L-homoserine + H2O <=> L-Threonine + Orthophosphate (R01466, EC 4.2.3.1). Catalysed by threonine synthase: A4R28_02040.

## Pentose phosphate pathway, non-oxidative phase, fructose-6P => ribose-5P (module M00007, complete in this genome)
1. D-Fructose 6-phosphate + D-Glyceraldehyde 3-phosphate <=> D-Erythrose 4-phosphate + D-Xylulose 5-phosphate (R01067, EC 2.2.1.1). Catalysed by transketolase: A4R28_05655, A4R28_19705.
2. D-Erythrose 4-phosphate + D-Fructose 6-phosphate <=> Sedoheptulose 7-phosphate + D-Glyceraldehyde 3-phosphate. Sedoheptulose 7-phosphate + D-Glyceraldehyde 3-phosphate <=> D-Erythrose 4-phosphate + D-Fructose 6-phosphate (R08575, EC 2.2.1.2). Catalysed by transaldolase: A4R28_22560.
3. Sedoheptulose 7-phosphate + D-Glyceraldehyde 3-phosphate <=> D-Ribose 5-phosphate + D-Xylulose 5-phosphate (R01641, EC 2.2.1.1). Catalysed by transketolase: A4R28_05655, A4R28_19705.
4. D-Xylulose 5-phosphate <=> D-Ribulose 5-phosphate. D-Ribulose 5-phosphate <=> D-Xylulose 5-phosphate (R01529, EC 5.1.3.1). Catalysed by ribulose-phosphate 3-epimerase: A4R28_01145, A4R28_05630, A4R28_24815.
5. D-Ribulose 5-phosphate <=> D-Ribose 5-phosphate. D-Ribose 5-phosphate <=> D-Ribulose 5-phosphate (R01056, EC 5.3.1.6). Catalysed by ribose 5-phosphate isomerase A: A4R28_07510.

## Serine biosynthesis, glycerate-3P => serine (module M00020, complete in this genome)
1. 3-Phospho-D-glycerate <=> 3-Phosphonooxypyruvate. 3-Phospho-D-glycerate + NAD+ <=> 3-Phosphonooxypyruvate + NADH + H+ (R01513, EC 1.1.1.95). Catalysed by D-3-phosphoglycerate dehydrogenase / 2-oxoglutarate reductase: A4R28_00670, A4R28_18365, A4R28_20150.
2. 3-Phosphonooxypyruvate <=> O-Phospho-L-serine. O-Phospho-L-serine + 2-Oxoglutarate <=> 3-Phosphonooxypyruvate + L-Glutamate (R04173, EC 2.6.1.52). Catalysed by phosphoserine aminotransferase: A4R28_20155.
3. O-Phospho-L-serine => L-Serine. O-Phospho-L-serine + H2O <=> L-Serine + Orthophosphate (R00582, EC 3.1.3.3). Catalysed by phosphoserine phosphatase: A4R28_10625.

## Citrate cycle, first carbon oxidation, oxaloacetate => 2-oxoglutarate (module M00010, complete in this genome)
1. Oxaloacetate + Acetyl-CoA => Citrate. Citrate + CoA <=> Acetyl-CoA + H2O + Oxaloacetate (R00351, EC 2.3.3.1). Catalysed by citrate synthase: gltA (A4R28_07180), A4R28_20010, A4R28_20015.
2. Citrate => Isocitrate. Citrate <=> cis-Aconitate + H2O (R01325, EC 4.2.1.3). Catalysed by aconitate hydratase: A4R28_23555. Then: Isocitrate <=> cis-Aconitate + H2O (R01900, EC 4.2.1.3). Catalysed by aconitate hydratase: A4R28_23555. Alternatively: Citrate <=> Isocitrate (R01324, EC 4.2.1.3). Catalysed by aconitate hydratase: A4R28_23555.
3. Isocitrate => 2-Oxoglutarate. Isocitrate + NADP+ <=> Oxalosuccinate + NADPH + H+ (R01899, EC 1.1.1.42). Catalysed by isocitrate dehydrogenase: A4R28_05190. Then: Oxalosuccinate <=> 2-Oxoglutarate + CO2 (R00268, EC 1.1.1.42). Catalysed by isocitrate dehydrogenase: A4R28_05190. Alternatively: Isocitrate + NADP+ <=> 2-Oxoglutarate + CO2 + NADPH + H+ (R00267, EC 1.1.1.42). Catalysed by isocitrate dehydrogenase: A4R28_05190.

## Proline biosynthesis, glutamate => proline (module M00015, complete in this genome)
1. L-Glutamate => L-Glutamyl 5-phosphate. ATP + L-Glutamate <=> ADP + L-Glutamyl 5-phosphate (R00239, EC 2.7.2.11). Catalysed by glutamate 5-kinase: A4R28_20620.
2. L-Glutamyl 5-phosphate => L-Glutamate 5-semialdehyde. L-Glutamate 5-semialdehyde + Orthophosphate + NADP+ <=> L-Glutamyl 5-phosphate + NADPH + H+ (R03313, EC 1.2.1.41). Catalysed by glutamate-5-semialdehyde dehydrogenase: proA (A4R28_20615).
3. L-Glutamate 5-semialdehyde => (S)-1-Pyrroline-5-carboxylate. L-Glutamate 5-semialdehyde <=> (S)-1-Pyrroline-5-carboxylate + H2O (R03314). Non-enzymatic.
4. (S)-1-Pyrroline-5-carboxylate => L-Proline. L-Proline + NADP+ <=> (S)-1-Pyrroline-5-carboxylate + NADPH + H+ (R01251, EC 1.5.1.2). Catalysed by pyrroline-5-carboxylate reductase: A4R28_29155.

## Arginine biosynthesis, ornithine => arginine (module M00844, complete in this genome)
1. Carbamoyl phosphate + L-Ornithine => L-Citrulline. Carbamoyl phosphate + L-Ornithine <=> Orthophosphate + L-Citrulline (R01398, EC 2.1.3.3). Catalysed by ornithine carbamoyltransferase: A4R28_28655.
2. L-Citrulline + L-Aspartate => N-(L-Arginino)succinate. ATP + L-Citrulline + L-Aspartate <=> AMP + Diphosphate + N-(L-Arginino)succinate (R01954, EC 6.3.4.5). Catalysed by argininosuccinate synthase: A4R28_23655.
3. N-(L-Arginino)succinate => L-Arginine + Fumarate. N-(L-Arginino)succinate <=> Fumarate + L-Arginine (R01086, EC 4.3.2.1). Catalysed by argininosuccinate lyase: A4R28_18910.

## Cysteine biosynthesis, serine => cysteine (module M00021, complete in this genome)
1. L-Serine => O-Acetyl-L-serine. L-Serine + Acetyl-CoA <=> O-Acetyl-L-serine + CoA (R00586, EC 2.3.1.30). Catalysed by serine O-acetyltransferase: A4R28_08935.
2. O-Acetyl-L-serine + Hydrogen sulfide => L-Cysteine. O-Acetyl-L-serine + Hydrogen sulfide <=> L-Cysteine + Acetate (R00897, EC 2.5.1.47). Catalysed by cysteine synthase: A4R28_08235, A4R28_24535, A4R28_24680.

## Cysteine biosynthesis, homocysteine + serine => cysteine (module M00338, complete in this genome)
1. L-Serine + L-Homocysteine => L-Cystathionine. L-Serine + L-Homocysteine <=> L-Cystathionine + H2O (R01290, EC 4.2.1.22). Catalysed by cystathionine beta-synthase: A4R28_24195.
2. L-Cystathionine => L-Cysteine. L-Cystathionine + H2O <=> L-Cysteine + Ammonia + 2-Oxobutanoate (R01001, EC 4.4.1.1). Catalysed by cystathionine gamma-lyase: A4R28_11950, A4R28_24200.

## Methionine biosynthesis, aspartate => homoserine => methionine (module M00017, partly present)
1. L-Aspartate => 4-Phospho-L-aspartate. Reaction R00480 (A4R28_18655), as in step 1 of module M00016.
2. 4-Phospho-L-aspartate => L-Aspartate 4-semialdehyde. Reaction R02291 (A4R28_23725), as in step 2 of module M00016.
3. L-Aspartate 4-semialdehyde => L-Homoserine. Reaction R01773 (A4R28_05975), as in step 3 of module M00018. Alternatively: Reaction R01775 (A4R28_05975), as in step 3 of module M00018.
4. L-Homoserine => O-Succinyl-L-homoserine. Succinyl-CoA + L-Homoserine <=> CoA + O-Succinyl-L-homoserine (R01777, EC 2.3.1.46). Catalysed by homoserine O-acetyltransferase/O-succinyltransferase: metX (A4R28_19035).
5. O-Succinyl-L-homoserine => L-Cystathionine. Reaction R03260. No gene is listed for this step.
6. From the product of step 3: L-Homoserine => O-Phospho-L-homoserine. Reaction R01771 (A4R28_01995), as in step 4 of module M00018.
7. O-Phospho-L-homoserine => L-Cystathionine. Reaction R13363. No gene is listed for this step.
8. L-Cystathionine => L-Homocysteine. L-Cystathionine + H2O <=> L-Homocysteine + Ammonia + Pyruvate (R01286, EC 4.4.1.13). Catalysed by cysteine-S-conjugate beta-lyase: A4R28_03765.
9. L-Homocysteine => L-Methionine. 5-Methyltetrahydrofolate + L-Homocysteine <=> Tetrahydrofolate + L-Methionine (R00946, EC 2.1.1.13). Catalysed by 5-methyltetrahydrofolate--homocysteine methyltransferase: A4R28_09795, A4R28_09915, A4R28_29115.

## Phenylalanine biosynthesis, chorismate => phenylpyruvate => phenylalanine (module M00024, partly present)
1. Chorismate <=> Prephenate (R01715, EC 5.4.99.5). Catalysed by chorismate mutase: A4R28_23695.
2. Prephenate => Phenylpyruvate. Prephenate <=> Phenylpyruvate + H2O + CO2 (R01373, EC 4.2.1.51). Catalysed by prephenate dehydratase: A4R28_28075.
3. Phenylpyruvate => L-Phenylalanine. L-Phenylalanine + 2-Oxoglutarate <=> Phenylpyruvate + L-Glutamate (R00694, EC 2.6.1.1, 2.6.1.9). Catalysed by aspartate aminotransferase: A4R28_14755, A4R28_15425, A4R28_17145; aspartate aminotransferase: A4R28_08030; histidinol-phosphate aminotransferase: A4R28_02865, A4R28_14305, A4R28_14635, A4R28_19030, A4R28_21975, A4R28_32015.

## Formaldehyde assimilation, ribulose monophosphate pathway (module M00345, partly present)
1. D-Ribulose 5-phosphate + Formaldehyde <=> D-arabino-Hex-3-ulose 6-phosphate. Reaction R05338. No gene is listed for this step.
2. D-arabino-Hex-3-ulose 6-phosphate <=> D-Fructose 6-phosphate (R05339, EC 5.3.1.27). Catalysed by 6-phospho-3-hexuloisomerase: A4R28_04980.
3. D-Fructose 6-phosphate <=> D-Fructose 1,6-bisphosphate. ATP + D-Fructose 6-phosphate <=> ADP + D-Fructose 1,6-bisphosphate (R00756, EC 2.7.1.11). Catalysed by ATP-dependent phosphofructokinase / diphosphate-dependent phosphofructokinase: A4R28_26310.
4. D-Fructose 1,6-bisphosphate <=> D-Glyceraldehyde 3-phosphate. D-Fructose 1,6-bisphosphate <=> Glycerone phosphate + D-Glyceraldehyde 3-phosphate (R01068, EC 4.1.2.13). Catalysed by fructose-bisphosphate aldolase, class I: A4R28_19725; fructose-bisphosphate aldolase, class II: A4R28_01210, A4R28_05650; fructose-bisphosphate aldolase, class I: A4R28_01095.

## Isoleucine biosynthesis, pyruvate => 2-oxobutanoate (module M00535, partly present)
1. Pyruvate => (R)-2-Methylmalate. Reaction R07399. No gene is listed for this step.
2. (R)-2-Methylmalate => 2-Methylmaleate. (R)-2-Methylmalate <=> 2-Methylmaleate + H2O (R03896, EC 4.2.1.35). Catalysed by 3-isopropylmalate/(R)-2-methylmalate dehydratase large subunit: A4R28_23370; 3-isopropylmalate/(R)-2-methylmalate dehydratase small subunit: A4R28_23765.
3. 2-Methylmaleate => D-erythro-3-Methylmalate. 2-Methylmaleate + H2O <=> D-erythro-3-Methylmalate (R03898, EC 4.2.1.35). Catalysed by 3-isopropylmalate/(R)-2-methylmalate dehydratase large subunit: A4R28_23370; 3-isopropylmalate/(R)-2-methylmalate dehydratase small subunit: A4R28_23765.
4. D-erythro-3-Methylmalate => 2-Oxobutanoate. 2-Oxobutanoate + CO2 + NADH + H+ <=> D-erythro-3-Methylmalate + NAD+ (R00994, EC 1.1.1.85). Catalysed by 3-isopropylmalate dehydrogenase: A4R28_00130, A4R28_23745.

## Further reactions
- N-Acetyl-L-citrulline => L-Citrulline. N-Acetyl-L-citrulline + H2O <=> Acetate + L-Citrulline (R09107, EC 3.5.1.16). Catalysed by acetylornithine deacetylase: A4R28_00905, A4R28_14445.
- L-Threonine => 2-Oxobutanoate. L-Threonine <=> 2-Oxobutanoate + Ammonia (R00996, EC 4.3.1.19). Catalysed by threonine dehydratase: A4R28_08975, A4R28_14530, A4R28_18925, A4R28_24455, eutB (A4R28_29710).
- L-Methionine => S-Adenosyl-L-methionine. Orthophosphate + Diphosphate + S-Adenosyl-L-methionine <=> ATP + L-Methionine + H2O (R00177, EC 2.5.1.6). Catalysed by S-adenosylmethionine synthetase: A4R28_21055, A4R28_28265.
- S-Adenosyl-L-homocysteine => S-Ribosyl-L-homocysteine. S-Adenosyl-L-homocysteine + H2O <=> S-Ribosyl-L-homocysteine + Adenine (R00194, EC 3.2.2.9). Catalysed by adenosylhomocysteine nucleosidase: A4R28_29915.
- L-Arginine => L-Ornithine + Urea. L-Arginine + H2O <=> L-Ornithine + Urea (R00551, EC 3.5.3.1). Catalysed by arginase: A4R28_25990.
- Prephenate => 3-(4-Hydroxyphenyl)pyruvate. Prephenate + NAD+ <=> 3-(4-Hydroxyphenyl)pyruvate + CO2 + NADH + H+ (R01728, EC 1.3.1.12). Catalysed by cyclohexadieny/prephenate dehydrogenase: A4R28_19025.
- 3-(4-Hydroxyphenyl)pyruvate => L-Tyrosine. L-Tyrosine + 2-Oxoglutarate <=> 3-(4-Hydroxyphenyl)pyruvate + L-Glutamate (R00734, EC 2.6.1.1, 2.6.1.9). Catalysed by aspartate aminotransferase: A4R28_14755, A4R28_15425, A4R28_17145; aspartate aminotransferase: A4R28_08030; histidinol-phosphate aminotransferase: A4R28_02865, A4R28_14305, A4R28_14635, A4R28_19030, A4R28_21975, A4R28_32015.
- L-Arogenate => L-Tyrosine. L-Arogenate + NAD+ <=> L-Tyrosine + CO2 + NADH + H+ (R00732, EC 1.3.1.43). Catalysed by cyclohexadieny/prephenate dehydrogenase: A4R28_19025.
- L-Arogenate => L-Phenylalanine. L-Arogenate <=> L-Phenylalanine + H2O + CO2 (R00691, EC 4.2.1.51). Catalysed by prephenate dehydratase: A4R28_28075.
- D-Ribose 5-phosphate => 5-Phospho-alpha-D-ribose 1-diphosphate. ATP + D-Ribose 5-phosphate <=> AMP + 5-Phospho-alpha-D-ribose 1-diphosphate (R01049, EC 2.7.6.1). Catalysed by ribose-phosphate pyrophosphokinase: A4R28_15855.
- L-Aspartate 4-semialdehyde => L-2,4-Diaminobutanoate. L-Glutamate + L-Aspartate 4-semialdehyde <=> 2-Oxoglutarate + L-2,4-Diaminobutanoate (R06977, EC 2.6.1.76). Catalysed by diaminobutyrate-2-oxoglutarate transaminase: A4R28_21735, A4R28_21800, A4R28_21810.
- Pyruvate => Oxaloacetate. ATP + Pyruvate + HCO3- <=> ADP + Orthophosphate + Oxaloacetate (R00344, EC 6.4.1.1). Catalysed by pyruvate carboxylase: A4R28_20470.
- 3-Methyl-2-oxobutanoic acid => alpha-Isopropylmalate. alpha-Isopropylmalate + CoA <=> Acetyl-CoA + 3-Methyl-2-oxobutanoic acid + H2O (R01213, EC 2.3.3.13). Catalysed by 2-isopropylmalate synthase: A4R28_03110, A4R28_16245.
- alpha-Isopropylmalate => (2R,3S)-3-Isopropylmalate. (2R,3S)-3-Isopropylmalate <=> alpha-Isopropylmalate (R10170, EC 4.2.1.33). Catalysed by 3-isopropylmalate/(R)-2-methylmalate dehydratase large subunit: A4R28_23370; 3-isopropylmalate/(R)-2-methylmalate dehydratase small subunit: A4R28_23765.
- (2R,3S)-3-Isopropylmalate => 4-Methyl-2-oxopentanoate. (2R,3S)-3-Isopropylmalate + NAD+ <=> 4-Methyl-2-oxopentanoate + CO2 + NADH + H+ (R10052, EC 1.1.1.85). Catalysed by 3-isopropylmalate dehydrogenase: A4R28_00130, A4R28_23745.
- L-Aspartate <=> Oxaloacetate. L-Aspartate + 2-Oxoglutarate <=> Oxaloacetate + L-Glutamate (R00355, EC 2.6.1.1). Catalysed by aspartate aminotransferase: A4R28_14755, A4R28_15425, A4R28_17145; aspartate aminotransferase: A4R28_08030.
- L-Aspartate => L-Asparagine. ATP + L-Aspartate + L-Glutamine + H2O <=> AMP + Diphosphate + L-Asparagine + L-Glutamate (R00578, EC 6.3.5.4). Catalysed by asparagine synthase (glutamine-hydrolysing): A4R28_00235, A4R28_00315, A4R28_27155, A4R28_30455.
- L-Glutamate => L-Glutamine. ATP + L-Glutamate + Ammonia <=> ADP + Orthophosphate + L-Glutamine (R00253, EC 6.3.1.2). Catalysed by glutamine synthetase: A4R28_01200, glnA (A4R28_08275), A4R28_08280, A4R28_17470, A4R28_22970, A4R28_26575, A4R28_29255, A4R28_29610.
- L-Glutamine => L-Glutamate. 2 L-Glutamate + NADP+ <=> L-Glutamine + 2-Oxoglutarate + NADPH + H+ (R00114, EC 1.4.1.13). Catalysed by glutamate synthase (NADPH) large chain: A4R28_17280; glutamate synthase (NADPH) small chain: gltD (A4R28_17275), gltD (A4R28_22225).
- L-Threonine <=> Glycine. L-Threonine <=> Glycine + Acetaldehyde (R00751, EC 4.1.2.48). Catalysed by threonine aldolase: A4R28_17285.
- Glycine <=> L-Serine. 5,10-Methylenetetrahydrofolate + Glycine + H2O <=> Tetrahydrofolate + L-Serine (R00945, EC 2.1.2.1). Catalysed by glycine hydroxymethyltransferase: glyA (A4R28_04650), glyA (A4R28_16460), glyA (A4R28_21060).
- L-Serine => Pyruvate. L-Serine <=> Pyruvate + Ammonia (R00220, EC 4.3.1.17, 4.3.1.19). Catalysed by L-serine dehydratase: A4R28_07020; threonine dehydratase: A4R28_08975, A4R28_14530, A4R28_18925, A4R28_24455, eutB.
- L-Ornithine => L-Proline. L-Ornithine <=> L-Proline + Ammonia (R00671, EC 4.3.1.12). Catalysed by ornithine cyclodeaminase: A4R28_29655.
- (S)-1-Pyrroline-5-carboxylate => L-Proline. L-Proline + NAD+ <=> (S)-1-Pyrroline-5-carboxylate + NADH + H+ (R01248, EC 1.5.1.2). Catalysed by pyrroline-5-carboxylate reductase: A4R28_29155.
- O-Phospho-L-serine => L-Cysteine. O-Phospho-L-serine + Hydrogen sulfide <=> L-Cysteine + Orthophosphate (R07274, EC 2.5.1.47). Catalysed by cysteine synthase: A4R28_08235, A4R28_24535, A4R28_24680.
- L-Phenylalanine => L-Tyrosine. Tetrahydrobiopterin + L-Phenylalanine + Oxygen <=> Dihydrobiopterin + L-Tyrosine + H2O (R01795, EC 1.14.16.1). Catalysed by phenylalanine-4-hydroxylase: A4R28_25300.
- L-Histidinol => L-Histidine. L-Histidinol + 2 NAD+ + H2O <=> L-Histidine + 2 NADH + 2 H+ (R01158, EC 1.1.1.23). Catalysed by histidinol dehydrogenase: A4R28_14295, A4R28_29025.
- L-Leucine <=> 4-Methyl-2-oxopentanoate. L-Leucine + 2-Oxoglutarate <=> 4-Methyl-2-oxopentanoate + L-Glutamate (R01090, EC 2.6.1.42). Catalysed by branched-chain amino acid aminotransferase: A4R28_02535, A4R28_15785.

## Modules complete in this genome
- Valine/isoleucine biosynthesis, pyruvate => valine / 2-oxobutanoate => isoleucine (M00019)
- Serine biosynthesis, glycerate-3P => serine (M00020)
- Cysteine biosynthesis, serine => cysteine (M00021)
- Shikimate pathway, phosphoenolpyruvate + erythrose-4P => chorismate (M00022)
- Tryptophan biosynthesis, chorismate => tryptophan (M00023)
- Histidine biosynthesis, PRPP => histidine (M00026)
- Ornithine biosynthesis, glutamate => ornithine (M00028)
- Cysteine biosynthesis, homocysteine + serine => cysteine (M00338)
- Citrate cycle, first carbon oxidation, oxaloacetate => 2-oxoglutarate (M00010)
- Glycolysis, core module involving three-carbon compounds (M00002)
- PRPP biosynthesis, ribose-5P => PRPP (M00005)
- Pentose phosphate pathway, non-oxidative phase, fructose-6P => ribose-5P (M00007)
- Proline biosynthesis, glutamate => proline (M00015)
- Lysine biosynthesis, succinyl-DAP pathway, aspartate => lysine (M00016)
- Threonine biosynthesis, aspartate => homoserine => threonine (M00018)
- Isoleucine biosynthesis, threonine => 2-oxobutanoate => isoleucine (M00570)
- Leucine biosynthesis, 2-oxoisovalerate => 2-oxoisocaproate (M00432)
- Arginine biosynthesis, ornithine => arginine (M00844)
